N-Glycan Metabolism in Komagataella pastoris
Subsystem of Pichia pastoris GEM model (genmnz/ashry), a genome-scale metabolic model of Komagataella pastoris. It holds 31 reactions.

1. Glycolipid 1,6-alpha-D-mannosyltransferase, Golgi apparatus (G16MTg), EC 2.4.1.131
   GDP-D-mannose + beta-D-Mannosyldiacetylchitobiosyldiphosphodolichol => GDP + H+ + alpha-D-mannosyl-beta-D-mannosyl-diacetylchitobiosyldiphosphodolichol  (Golgi Apparatus)

2. Glycolipid 1,3-alpha-D-mannosyltransferase, Golgi apparatus (G13MTg), EC 2.4.1.131
   GDP-D-mannose + alpha-D-mannosyl-beta-D-mannosyl-diacetylchitobiosyldiphosphodolichol => GDP + H+ + (alpha-D-mannosyl)2-beta-D-mannosyl-diacetylchitobiosyldiphosphodolichol  (Golgi Apparatus)

3. Glycolipid 1,2-alpha-D-mannosyltransferase, Golgi apparatus (G12MT1g), EC 2.4.1.131
   GDP-D-mannose + (alpha-D-mannosyl)2-beta-D-mannosyl-diacetylchitobiosyldiphosphodolichol => GDP + H+ + (alpha-D-mannosyl)3-beta-D-mannosyl-diacetylchitodiphosphodolichol  (Golgi Apparatus)

4. Glycolipid 1,2-alpha-D-mannosyltransferase, Golgi apparatus (G12MT2g), EC 2.4.1.131
   GDP-D-mannose + (alpha-D-mannosyl)3-beta-D-mannosyl-diacetylchitodiphosphodolichol => GDP + H+ + (alpha-D-Mannosyl)4-beta-D-mannosyl-diacetylchitobiosyldiphosphodolichol  (Golgi Apparatus)

5. Dolichol kinase (DOLK), EC 2.7.1.108
   CTP + Dolichol => H+ + CDP + Dolichyl phosphate  (cytosol)

6. ALG7 (GLCNACPT), EC 2.7.8.15
   UDP-N-acetyl-D-glucosamine + Dolichyl phosphate => UMP + N-Acetyl-D-glucosaminyldiphosphodolichol  (cytosol)

7. ALG13-ALG14 (GLCNACT), EC 2.4.1.141
   UDP-N-acetyl-D-glucosamine + N-Acetyl-D-glucosaminyldiphosphodolichol => H+ + UDP + N,N'-Chitobiosyldiphosphodolichol  (cytosol)

8. ALG1 (BDMT), EC 2.4.1.142
   GDP-D-mannose + N,N'-Chitobiosyldiphosphodolichol => H+ + GDP + beta-D-Mannosyldiacetylchitobiosyldiphosphodolichol  (cytosol)

9. ALG2 (G13MT), EC 2.4.1.132
   GDP-D-mannose + beta-D-Mannosyldiacetylchitobiosyldiphosphodolichol => H+ + GDP + alpha-D-mannosyl-beta-D-mannosyl-diacetylchitobiosyldiphosphodolichol  (cytosol)

10. ALG2 (G16MT), EC 2.4.1.132
   GDP-D-mannose + alpha-D-mannosyl-beta-D-mannosyl-diacetylchitobiosyldiphosphodolichol => H+ + GDP + (alpha-D-mannosyl)2-beta-D-mannosyl-diacetylchitobiosyldiphosphodolichol  (cytosol)

11. ALG11 (G12MT1), EC 2.4.1.131
   GDP-D-mannose + (alpha-D-mannosyl)2-beta-D-mannosyl-diacetylchitobiosyldiphosphodolichol => H+ + GDP + (alpha-D-mannosyl)3-beta-D-mannosyl-diacetylchitodiphosphodolichol  (cytosol)

12. ALG11 (G12MT2), EC 2.4.1.131
   GDP-D-mannose + (alpha-D-mannosyl)3-beta-D-mannosyl-diacetylchitodiphosphodolichol => H+ + GDP + (alpha-D-Mannosyl)4-beta-D-mannosyl-diacetylchitobiosyldiphosphodolichol  (cytosol)

13. UDPglucose:dolichyl-phosphate beta-D-glucosyltransferase (UDPDOLPT), EC 2.4.1.117
   UDP-glucose [cytosol] + Dolichyl phosphate [cytosol] <=> UDP [cytosol] + Dolichyl beta-D-glucosyl phosphate [endoplasmic Reticulum]

14. ALG6 (DOLPGT1), EC 2.4.1.267
   Dolichyl beta-D-glucosyl phosphate + (GlcNAc)2(Man)9(PP-Dol)1 => Dolichyl phosphate + H+ + (Glc)1(GlcNAc)2(Man)9(PP-Dol)1  (endoplasmic Reticulum)

15. dolichyl-phosphate phosphohydrolase (DOLPHer), EC 3.1.3.51
   H2O + Dolichyl phosphate => Phosphate + Dolichol  (endoplasmic Reticulum)

16. ALG8 (DOLPGT2), EC 2.4.1.265
   Dolichyl beta-D-glucosyl phosphate + (Glc)1(GlcNAc)2(Man)9(PP-Dol)1 => Dolichyl phosphate + H+ + (Glc)2(GlcNAc)2(Man)9(PP-Dol)1  (endoplasmic Reticulum)

17. ALG10 (DOLPGT3), EC 2.4.1.256
   Dolichyl beta-D-glucosyl phosphate + (Glc)2(GlcNAc)2(Man)9(PP-Dol)1 => Dolichyl phosphate + H+ + (Glc)3(GlcNAc)2(Man)9(PP-Dol)1  (endoplasmic Reticulum)

18. STT (DOLASNT), EC 2.4.1.119
   (Glc)3(GlcNAc)2(Man)9(PP-Dol)1 => Dolichyl diphosphate + (Glc)3(GlcNAc)2(Man)9(Asn)1  (endoplasmic Reticulum)

19. Dolichyl-diphosphate phosphohydrolase (DOLPPP), EC 3.6.1.43
   H2O + Dolichyl diphosphate => Phosphate + Dolichyl phosphate + H+  (endoplasmic Reticulum)

20. mannosyl-oligosaccharide glucosidase, endoplasmic reticulum (MG1er), EC 3.2.1.106
   H2O + (Glc)3(GlcNAc)2(Man)9(Asn)1 => D-Glucose + (Glc)2(GlcNAc)2(Man)9(Asn)1  (endoplasmic Reticulum)

21. mannosyl-oligosaccharide glucosidase, endoplasmic reticulum (MG2er), EC 3.2.1.84
   H2O + (Glc)2(GlcNAc)2(Man)9(Asn)1 => D-Glucose + (Glc)1(GlcNAc)2(Man)9(Asn)1  (endoplasmic Reticulum)

22. mannosyl-oligosaccharide glucosidase, endoplasmic reticulum (MG3er), EC 3.2.1.84
   H2O + (Glc)1(GlcNAc)2(Man)9(Asn)1 => D-Glucose + (GlcNAc)2(Man)9(Asn)1  (endoplasmic Reticulum)

23. mannosyl-oligosaccharide 1,2-alpha-mannosidase, endoplasmic reticulum (MM8Ber), EC 3.2.1.113
   H2O + (GlcNAc)2(Man)9(Asn)1 => D-Mannose + G10694  (endoplasmic Reticulum)

24. Dolichyl-phosphate D-mannosyltransferase (DOLPMTcer), EC 2.4.1.83
   GDP-D-mannose [cytosol] + Dolichyl phosphate [cytosol] => GDP [cytosol] + Dolichyl phosphate D-mannose [endoplasmic Reticulum]

25. Dolichyl-phosphate-mannose--protein mannosyltransferase, endoplasmic reticular (dolpmmer), EC 2.4.1.109
   Dolichyl phosphate D-mannose => Dolichyl phosphate + H+ + Mannan  (endoplasmic Reticulum)

26. ALG3 (DOLPMT1), EC 2.4.1.258
   Dolichyl phosphate D-mannose + (alpha-D-Mannosyl)4-beta-D-mannosyl-diacetylchitobiosyldiphosphodolichol => Dolichyl phosphate + H+ + (GlcNAc)2(Man)6(PP-Dol)1  (endoplasmic Reticulum)

27. ALG9 (DOLPMT2), EC 2.4.1.259
   Dolichyl phosphate D-mannose + (GlcNAc)2(Man)6(PP-Dol)1 => Dolichyl phosphate + H+ + (GlcNAc)2(Man)7(PP-Dol)1  (endoplasmic Reticulum)

28. ALG12 (DOLPMT3), EC 2.4.1.260
   Dolichyl phosphate D-mannose + (GlcNAc)2(Man)7(PP-Dol)1 => Dolichyl phosphate + H+ + (GlcNAc)2(Man)8(PP-Dol)1  (endoplasmic Reticulum)

29. ALG9 (DOLPMT4), EC 2.4.1.261
   Dolichyl phosphate D-mannose + (GlcNAc)2(Man)8(PP-Dol)1 => Dolichyl phosphate + H+ + (GlcNAc)2(Man)9(PP-Dol)1  (endoplasmic Reticulum)

30. initiation-specific alpha-1,6-mannosyltransferase (DOLPMT5), EC 2.4.1.232
   GDP-D-mannose + G10694 => GDP + H+ + (GlcNAc)2(Man)9(Asn)1  (Golgi Apparatus)

31. alpha-mannosidase (16MANASE), EC 3.2.1.24
   H2O + (GlcNAc)1(Man)3 <=> (GlcNAc)1(Man)2 + D-Mannose  (vacuole)